Fatty Acid Degradation in Listeria monocytogenes serotype 4b str. 02-1289
Subsystem of 1196172.3 (emmamglass/PATHGENN), a genome-scale metabolic model of Listeria monocytogenes serotype 4b str. 02-1289. It holds 3 reactions and 5 genes.
The model file names no subsystems; reactions are grouped by the subsystem or pathway that their identifiers have in BiGG, VMH, KEGG or MetaCyc, so a group may be only a fragment of its pathway.
Identifiers like lmf:LMOf2365_1433 are KEGG genes, often of other species, which seem to stand in for this genome's matching genes.

1. Acetyl-Coa C-Acyltransferase, Putative / 3-Ketoacyl-Coa Thiolase, Putative, EC 2.3.1.9
   2 Acetyl-CoA ⇌ Acetoacetyl-CoA + CoA  (cytosol)
   Genes: lmf:LMOf2365_1433

2. primary_alcohol:NAD+ oxidoreductase, EC 1.1.1.1, 1.1.1.71
   1-Alcohol + NAD ⇌ RCHO + NADH + H+  (cytosol)
   Genes: btw:BF38_4662 or reh:H16_B1699 or lmf:LMOf2365_1656

3. Probable Enoyl-Coa Hydratase/Isomerase, EC 4.2.1.-, 4.2.1.17, 4.2.1.55
   Crotonyl-CoA + H2O ⇌ (S)-3-Hydroxybutyryl-CoA  (cytosol)
   Genes: dex:HWD60_13890

Genes: lmf:LMOf2365_1433, btw:BF38_4662, reh:H16_B1699, lmf:LMOf2365_1656, dex:HWD60_13890